EMBL GEMs Hydrotalea flava: Cell Envelope Biosynthesis
Organism: Hydrotalea flava
87 reactions and 12 genes.
The model file names no subsystems; reactions are grouped by the subsystem or pathway that their identifiers have in BiGG, VMH, KEGG or MetaCyc, so a group may be only a fragment of its pathway.

reaction | equation | compartment | EC | gene rule | PMID
3-oxoacyl-[acyl-carrier-protein] reductase (n-C4:0) | Acetoacetyl-ACP + H+ + NADPH ⇌ (3R)-3-Hydroxyacyl-[acyl-carrier protein] + NADP+ | cytosol | 1.1.1.100 | WP_075051520.1 | -
3-hydroxyacyl-[acyl-carrier-protein] dehydratase (n-C4:0) | (3R)-3-Hydroxyacyl-[acyl-carrier protein] → But-2-enoyl-[acyl-carrier protein] + H2O | cytosol | 4.2.1.58 | - | -
Enoyl-[acyl-carrier-protein] reductase (NADH) (n-C4:0) | But-2-enoyl-[acyl-carrier protein] + H+ + NADH → Butyryl-ACP (n-C4:0ACP) + NAD+ | cytosol | 2.3.1.- | WP_075051449.1 | -
3-oxoacyl-[acyl-carrier-protein] synthase (n-C6:0) | Butyryl-ACP (n-C4:0ACP) + H+ + Malonyl-[acyl-carrier protein] → 3-Oxohexanoyl-[acyl-carrier protein] + Acyl carrier protein + CO2 | cytosol | 2.3.1.86 | WP_074418182.1 or WP_074420929.1 | -
3-oxoacyl-[acyl-carrier-protein] reductase (n-C6:0) | 3-Oxohexanoyl-[acyl-carrier protein] + H+ + NADPH ⇌ (R)-3-Hydroxyhexanoyl-[acyl-carrier protein] + NADP+ | cytosol | 2.3.1.86 | WP_075051520.1 | -
3-hydroxyacyl-[acyl-carrier-protein] dehydratase (n-C6:0) | (R)-3-Hydroxyhexanoyl-[acyl-carrier protein] → H2O + Trans-Hex-2-enoyl-[acyl-carrier protein] | cytosol | 4.2.1.59 | - | -
Enoyl-[acyl-carrier-protein] reductase (NADH) (n-C6:0) | H+ + NADH + Trans-Hex-2-enoyl-[acyl-carrier protein] → Hexanoyl-ACP (n-C6:0ACP) + NAD+ | cytosol | 2.3.1.- | WP_075051449.1 | -
3-oxoacyl-[acyl-carrier-protein] synthase (n-C8:0) | H+ + Hexanoyl-ACP (n-C6:0ACP) + Malonyl-[acyl-carrier protein] → 3-Oxooctanoyl-[acyl-carrier protein] + Acyl carrier protein + CO2 | cytosol | 2.3.1.86 | WP_074418182.1 or WP_074420929.1 | -
3-oxoacyl-[acyl-carrier-protein] reductase (n-C8:0) | 3-Oxooctanoyl-[acyl-carrier protein] + H+ + NADPH ⇌ (R)-3-Hydroxyoctanoyl-[acyl-carrier protein] + NADP+ | cytosol | 2.3.1.86 | WP_075051520.1 | -
3-hydroxyacyl-[acyl-carrier-protein] dehydratase (n-C8:0) | (R)-3-Hydroxyoctanoyl-[acyl-carrier protein] → H2O + Trans-Oct-2-enoyl-[acyl-carrier protein] | cytosol | 4.2.1.59 | - | -
Enoyl-[acyl-carrier-protein] reductase (NADH) (n-C8:0) | H+ + NADH + Trans-Oct-2-enoyl-[acyl-carrier protein] → NAD+ + Octanoyl-ACP (n-C8:0ACP) | cytosol | 2.3.1.- | WP_075051449.1 | -
3-oxoacyl-[acyl-carrier-protein] synthase (n-C10:0) | H+ + Malonyl-[acyl-carrier protein] + Octanoyl-ACP (n-C8:0ACP) → 3-Oxodecanoyl-[acyl-carrier protein] + Acyl carrier protein + CO2 | cytosol | 2.3.1.86 | WP_074418182.1 or WP_074420929.1 | -
3-oxoacyl-[acyl-carrier-protein] reductase (n-C10:0) | 3-Oxodecanoyl-[acyl-carrier protein] + H+ + NADPH ⇌ (R)-3-Hydroxydecanoyl-[acyl-carrier protein] + NADP+ | cytosol | 2.3.1.86 | WP_075051520.1 | -
3-hydroxyacyl-[acyl-carrier-protein] dehydratase (n-C10:0) | (R)-3-Hydroxydecanoyl-[acyl-carrier protein] → H2O + Trans-Dec-2-enoyl-[acyl-carrier protein] | cytosol | 4.2.1.59 | - | -
Enoyl-[acyl-carrier-protein] reductase (NADH) (n-C10:0) | H+ + NADH + Trans-Dec-2-enoyl-[acyl-carrier protein] → Decanoyl-ACP (n-C10:0ACP) + NAD+ | cytosol | 2.3.1.- | WP_075051449.1 | -
3-oxoacyl-[acyl-carrier-protein] synthase (n-C12:0) | Decanoyl-ACP (n-C10:0ACP) + H+ + Malonyl-[acyl-carrier protein] → 3-Oxododecanoyl-[acyl-carrier protein] + Acyl carrier protein + CO2 | cytosol | 2.3.1.86 | WP_074418182.1 or WP_074420929.1 | -
3-oxoacyl-[acyl-carrier-protein] reductase (n-C12:0) | 3-Oxododecanoyl-[acyl-carrier protein] + H+ + NADPH ⇌ (R)-3-Hydroxydodecanoyl-[acyl-carrier protein] + NADP+ | cytosol | 2.3.1.86 | WP_075051520.1 | -
3-hydroxyacyl-[acyl-carrier-protein] dehydratase (n-C12:0) | (R)-3-Hydroxydodecanoyl-[acyl-carrier protein] → H2O + Trans-Dodec-2-enoyl-[acyl-carrier protein] | cytosol | 4.2.1.59 | - | -
Enoyl-[acyl-carrier-protein] reductase (NADH) (n-C12:0) | H+ + NADH + Trans-Dodec-2-enoyl-[acyl-carrier protein] → Dodecanoyl-ACP (n-C12:0ACP) + NAD+ | cytosol | 2.3.1.- | WP_075051449.1 | -
3-oxoacyl-[acyl-carrier-protein] synthase (n-C14:0) | Dodecanoyl-ACP (n-C12:0ACP) + H+ + Malonyl-[acyl-carrier protein] → 3-Oxotetradecanoyl-[acyl-carrier protein] + Acyl carrier protein + CO2 | cytosol | 2.3.1.86 | WP_074418182.1 or WP_074420929.1 | -
3-oxoacyl-[acyl-carrier-protein] reductase (n-C14:0) | 3-Oxotetradecanoyl-[acyl-carrier protein] + H+ + NADPH ⇌ (R)-3-Hydroxytetradecanoyl-[acyl-carrier protein] + NADP+ | cytosol | 2.3.1.86 | WP_075051520.1 | -
3-hydroxyacyl-[acyl-carrier-protein] dehydratase (n-C14:0) | (R)-3-Hydroxytetradecanoyl-[acyl-carrier protein] → H2O + Trans-Tetradec-2-enoyl-[acyl-carrier protein] | cytosol | 4.2.1.59 | - | -
Enoyl-[acyl-carrier-protein] reductase (NADH) (n-C14:0) | H+ + NADH + Trans-Tetradec-2-enoyl-[acyl-carrier protein] → Myristoyl-ACP (n-C14:0ACP) + NAD+ | cytosol | 2.3.1.- | WP_075051449.1 | -
3-oxoacyl-[acyl-carrier-protein] synthase (n-C16:0) | H+ + Malonyl-[acyl-carrier protein] + Myristoyl-ACP (n-C14:0ACP) → 3-Oxohexadecanoyl-[acyl-carrier protein] + Acyl carrier protein + CO2 | cytosol | 2.3.1.86 | WP_074418182.1 or WP_074420929.1 | -
3-oxoacyl-[acyl-carrier-protein] reductase (n-C16:0) | 3-Oxohexadecanoyl-[acyl-carrier protein] + H+ + NADPH ⇌ R-3-hydroxypalmitoyl-[acyl-carrier protein] + NADP+ | cytosol | 2.3.1.86 | WP_075051520.1 | -
3-hydroxyacyl-[acyl-carrier-protein] dehydratase (n-C16:0) | R-3-hydroxypalmitoyl-[acyl-carrier protein] → H2O + Trans-Hexadec-2-enoyl-[acyl-carrier protein] | cytosol | 4.2.1.59 | - | -
Enoyl-[acyl-carrier-protein] reductase (NADH) (n-C16:0) | H+ + NADH + Trans-Hexadec-2-enoyl-[acyl-carrier protein] → NAD+ + Palmitoyl-ACP (n-C16:0ACP) | cytosol | 1.3.1.9 | WP_075051449.1 | -
3-oxoacyl-[acyl-carrier-protein] synthase (n-C18:0) | H+ + Malonyl-[acyl-carrier protein] + Palmitoyl-ACP (n-C16:0ACP) → 3-Oxooctadecanoyl-[acyl-carrier protein] + Acyl carrier protein + CO2 | cytosol | 2.3.1.41 | WP_074418182.1 or WP_074420929.1 | -
3-oxoacyl-[acyl-carrier-protein] reductase (n-C18:0) | 3-Oxooctadecanoyl-[acyl-carrier protein] + H+ + NADPH ⇌ (R)-3-Hydroxyoctadecanoyl-[acyl-carrier protein] + NADP+ | cytosol | 1.1.1.100 | WP_075051520.1 | -
3-hydroxyacyl-[acyl-carrier-protein] dehydratase (n-C18:0) | (R)-3-Hydroxyoctadecanoyl-[acyl-carrier protein] → H2O + Trans-octadec-2-enoyl-[acyl-carrier protein] | cytosol | 4.2.1.61 | - | -
Enoyl-[acyl-carrier-protein] reductase (NADH) (n-C18:0) | H+ + NADH + Trans-octadec-2-enoyl-[acyl-carrier protein] → NAD+ + Octadecanoyl-ACP (n-C18:0ACP) | cytosol | 1.3.1.9 | WP_075051449.1 | -
Enoyl-[acyl-carrier-protein] reductase (NADPH) (n-C18:0) | H+ + NADPH + Trans-octadec-2-enoyl-[acyl-carrier protein] → NADP+ + Octadecanoyl-ACP (n-C18:0ACP) | cytosol | 1.3.1.10 | WP_075051449.1 | -
Acyl-[acyl-carrier-protein] synthetase (n-C14:0) | Acyl carrier protein + ATP + Tetradecanoate (n-C14:0) → AMP + Myristoyl-ACP (n-C14:0ACP) + Diphosphate | cytosol | 6.2.1.20 | - | -
Acyl-[acyl-carrier-protein] synthetase  (n-C16:0) | Acyl carrier protein + ATP + Hexadecanoate (n-C16:0) → AMP + Palmitoyl-ACP (n-C16:0ACP) + Diphosphate | cytosol | 6.2.1.20 | - | -
Acyl-[acyl-carrier-protein] synthetase  (n-C16:1) | Acyl carrier protein + ATP + Hexadecenoate (n-C16:1) → AMP + Cis-hexadec-9-enoyl-[acyl-carrier protein] (n-C16:1) + Diphosphate | cytosol | - | - | -
3-oxoacyl-[acyl-carrier-protein] synthase (n-C18:1) | H+ + Cis-hexadec-9-enoyl-[acyl-carrier protein] (n-C16:1) + Malonyl-[acyl-carrier protein] → 3-oxo-cis-vacc-11-enoyl-[acyl-carrier protein] + Acyl carrier protein + CO2 | cytosol | 2.3.1.179 | WP_074418182.1 or WP_074420929.1 | -
3-oxoacyl-[acyl-carrier-protein] reductase (n-C18:1) | 3-oxo-cis-vacc-11-enoyl-[acyl-carrier protein] + H+ + NADPH → (R)-3-hydroxy-cis-vacc-11-enoyl-[acyl-carrier protein] + NADP+ | cytosol | 1.1.1.100 | WP_075051520.1 | -
3-hydroxyacyl-[acyl-carrier-protein] dehydratase (n-C18:1) | (R)-3-hydroxy-cis-vacc-11-enoyl-[acyl-carrier protein] → H2O + Trans-3-cis-11-vacceoyl-[acyl-carrier protein] | cytosol | 4.2.1.61 | - | -
Enoyl-[acyl-carrier-protein] reductase (NADH) (n-C18:1) | H+ + NADH + Trans-3-cis-11-vacceoyl-[acyl-carrier protein] → NAD+ + Cis-octadec-11-enoyl-[acyl-carrier protein] (n-C18:1) | cytosol | 1.3.1.9 | WP_075051449.1 | -
Enoyl-[acyl-carrier-protein] reductase (NADPH) (n-C18:1) | H+ + NADPH + Trans-3-cis-11-vacceoyl-[acyl-carrier protein] → NADP+ + Cis-octadec-11-enoyl-[acyl-carrier protein] (n-C18:1) | cytosol | 1.3.1.10 | WP_075051449.1 | -
Acyl-[acyl-carrier-protein] synthetase  (n-C18:0) | Acyl carrier protein + ATP + Octadecanoate (n-C18:0) → AMP + Octadecanoyl-ACP (n-C18:0ACP) + Diphosphate | cytosol | 6.2.1.20 | - | -
Acyl-[acyl-carrier-protein] synthetase  (n-C12:0) | Acyl carrier protein + ATP + Dodecanoate (n-C12:0) → AMP + Dodecanoyl-ACP (n-C12:0ACP) + Diphosphate | cytosol | 6.2.1. | - | -
Enoyl-[acyl-carrier-protein] reductase (NADPH) (n-C16:0) | H+ + NADPH + Trans-Hexadec-2-enoyl-[acyl-carrier protein] → NADP+ + Palmitoyl-ACP (n-C16:0ACP) | cytosol | 1.3.1.10 | WP_075051449.1 | -
Enoyl-[acyl-carrier-protein] reductase (NADPH) (n-C14:0) | H+ + NADPH + Trans-Tetradec-2-enoyl-[acyl-carrier protein] → Myristoyl-ACP (n-C14:0ACP) + NADP+ | cytosol | 2.3.1.86 | WP_075051449.1 | -
Enoyl-[acyl-carrier-protein] reductase (NADPH) (n-C12:0) | H+ + NADPH + Trans-Dodec-2-enoyl-[acyl-carrier protein] → Dodecanoyl-ACP (n-C12:0ACP) + NADP+ | cytosol | 2.3.1.86 | WP_075051449.1 | -
Enoyl-[acyl-carrier-protein] reductase (NADPH) (n-C10:0) | H+ + NADPH + Trans-Dec-2-enoyl-[acyl-carrier protein] → Decanoyl-ACP (n-C10:0ACP) + NADP+ | cytosol | 2.3.1.86 | WP_075051449.1 | -
Trans-2-decenoyl-ACP isomerase | Trans-Dec-2-enoyl-[acyl-carrier protein] ⇌ Cis-dec-3-enoyl-[acyl-carrier protein] (n-C10:1) | cytosol | - | - | -
3-oxoacyl-[acyl-carrier-protein] synthase (n-C12:1) | Cis-dec-3-enoyl-[acyl-carrier protein] (n-C10:1) + H+ + Malonyl-[acyl-carrier protein] → 3-oxo-cis-dodec-5-enoyl-[acyl-carrier protein] + Acyl carrier protein + CO2 | cytosol | 2.3.1.41 | WP_074418182.1 or WP_074420929.1 | -
3-oxoacyl-[acyl-carrier-protein] reductase (n-C12:1) | 3-oxo-cis-dodec-5-enoyl-[acyl-carrier protein] + H+ + NADPH → (R)-3-hydroxy-cis-dodec-5-enoyl-[acyl-carrier protein] + NADP+ | cytosol | 1.1.1.100 | WP_075051520.1 | -
3-hydroxyacyl-[acyl-carrier-protein] dehydratase (n-C12:1) | (R)-3-hydroxy-cis-dodec-5-enoyl-[acyl-carrier protein] → H2O + Trans-3-cis-5-dodecenoyl-[acyl-carrier protein] | cytosol | 4.2.1.61 | - | -
Enoyl-[acyl-carrier-protein] reductase (NADH) (n-C12:1) | H+ + NADH + Trans-3-cis-5-dodecenoyl-[acyl-carrier protein] → Cis-dodec-5-enoyl-[acyl-carrier protein] (n-C12:1) + NAD+ | cytosol | 1.3.1.9 | WP_075051449.1 | -
3-oxoacyl-[acyl-carrier-protein] synthase (n-C14:1) | Cis-dodec-5-enoyl-[acyl-carrier protein] (n-C12:1) + H+ + Malonyl-[acyl-carrier protein] → 3-oxo-cis-myristol-7-eoyl-[acyl-carrier protein] + Acyl carrier protein + CO2 | cytosol | 2.3.1.41 | WP_074418182.1 or WP_074420929.1 | -
3-oxoacyl-[acyl-carrier-protein] reductase (n-C14:1) | 3-oxo-cis-myristol-7-eoyl-[acyl-carrier protein] + H+ + NADPH → (R)-3-hydroxy-cis-myristol-7-eoyl-[acyl-carrier protein] + NADP+ | cytosol | 1.1.1.100 | WP_075051520.1 | -
3-hydroxyacyl-[acyl-carrier-protein] dehydratase (n-C14:1) | (R)-3-hydroxy-cis-myristol-7-eoyl-[acyl-carrier protein] → H2O + Trans-3-cis-7-myristoleoyl-[acyl-carrier protein] | cytosol | 4.2.1.61 | - | -
Enoyl-[acyl-carrier-protein] reductase (NADH) (n-C14:1) | H+ + NADH + Trans-3-cis-7-myristoleoyl-[acyl-carrier protein] → NAD+ + Cis-tetradec-7-enoyl-[acyl-carrier protein] (n-C14:1) | cytosol | 1.3.1.9 | WP_075051449.1 | -
3-oxoacyl-[acyl-carrier-protein] synthase (n-C16:1) | H+ + Malonyl-[acyl-carrier protein] + Cis-tetradec-7-enoyl-[acyl-carrier protein] (n-C14:1) → 3-oxo-cis-palm-9-eoyl-[acyl-carrier protein] + Acyl carrier protein + CO2 | cytosol | 2.3.1.41 | WP_074418182.1 or WP_074420929.1 | -
3-oxoacyl-[acyl-carrier-protein] reductase (n-C16:1) | 3-oxo-cis-palm-9-eoyl-[acyl-carrier protein] + H+ + NADPH → (R)-3-hydroxy-cis-palm-9-eoyl-[acyl-carrier protein] + NADP+ | cytosol | 1.1.1.100 | WP_075051520.1 | -
3-hydroxyacyl-[acyl-carrier-protein] dehydratase (n-C16:1) | (R)-3-hydroxy-cis-palm-9-eoyl-[acyl-carrier protein] → H2O + Trans-3-cis-9-palmitoleoyl-[acyl-carrier protein] | cytosol | 4.2.1.61 | - | -
Enoyl-[acyl-carrier-protein] reductase (NADH) (n-C16:1) | H+ + NADH + Trans-3-cis-9-palmitoleoyl-[acyl-carrier protein] → Cis-hexadec-9-enoyl-[acyl-carrier protein] (n-C16:1) + NAD+ | cytosol | 1.3.1.9 | WP_075051449.1 | -
Enoyl-[acyl-carrier-protein] reductase (NADPH) (n-C16:1) | H+ + NADPH + Trans-3-cis-9-palmitoleoyl-[acyl-carrier protein] → Cis-hexadec-9-enoyl-[acyl-carrier protein] (n-C16:1) + NADP+ | cytosol | 1.3.1.10 | WP_075051449.1 | -
Enoyl-[acyl-carrier-protein] reductase (NADPH) (n-C14:1) | H+ + NADPH + Trans-3-cis-7-myristoleoyl-[acyl-carrier protein] → NADP+ + Cis-tetradec-7-enoyl-[acyl-carrier protein] (n-C14:1) | cytosol | 1.3.1.10 | WP_075051449.1 | -
Enoyl-[acyl-carrier-protein] reductase (NADPH) (n-C12:1) | H+ + NADPH + Trans-3-cis-5-dodecenoyl-[acyl-carrier protein] → Cis-dodec-5-enoyl-[acyl-carrier protein] (n-C12:1) + NADP+ | cytosol | 1.3.1.10 | WP_075051449.1 | -
Enoyl-[acyl-carrier-protein] reductase (NADPH) (n-C8:0) | H+ + NADPH + Trans-Oct-2-enoyl-[acyl-carrier protein] → NADP+ + Octanoyl-ACP (n-C8:0ACP) | cytosol | 2.3.1.86 | WP_075051449.1 | -
Enoyl-[acyl-carrier-protein] reductase (NADPH) (n-C6:0) | H+ + NADPH + Trans-Hex-2-enoyl-[acyl-carrier protein] → Hexanoyl-ACP (n-C6:0ACP) + NADP+ | cytosol | 2.3.1.86 | WP_075051449.1 | -
Enoyl-[acyl-carrier-protein] reductase (NADPH) (n-C4:0) | But-2-enoyl-[acyl-carrier protein] + H+ + NADPH → Butyryl-ACP (n-C4:0ACP) + NADP+ | cytosol | 2.3.1.86 | WP_075051449.1 | -
D-alanine-D-alanine ligase (reversible) | 2 D-Alanine + ATP ⇌ ADP + D-Alanyl-D-alanine + H+ + Phosphate | cytosol | 6.3.2.4 | - | -
UDP-N-acetylmuramoyl-L-alanyl-D-glutamyl-meso-2,6-diaminopimeloyl-D-alanyl-D-alanine synthetase | D-Alanyl-D-alanine + ATP + UDP-N-acetylmuramoyl-L-alanyl-D-gamma-glutamyl-meso-2,6-diaminopimelate → ADP + H+ + Phosphate + UDP-N-acetylmuramoyl-L-alanyl-D-glutamyl-meso-2,6-diaminopimeloyl-D-alanyl-D-alanine | cytosol | 6.3.2.10 | WP_081299028.1 | -
Phospho-N-acetylmuramoyl-pentapeptide-transferase (meso-2,6-diaminopimelate) | Undecaprenyl phosphate + UDP-N-acetylmuramoyl-L-alanyl-D-glutamyl-meso-2,6-diaminopimeloyl-D-alanyl-D-alanine → Undecaprenyl-diphospho-N-acetylmuramoyl-L-alanyl-D-glutamyl-meso-2,6-diaminopimeloyl-D-alanyl-D-alanine + UMP | cytosol | 2.7.8.13 | WP_074417867.1 | -
UDP-N-acetylglucosamine-N-acetylmuramyl-(pentapeptide)pyrophosphoryl-undecaprenol N-acetylglucosamine transferase | UDP-N-acetyl-D-glucosamine + Undecaprenyl-diphospho-N-acetylmuramoyl-L-alanyl-D-glutamyl-meso-2,6-diaminopimeloyl-D-alanyl-D-alanine → H+ + Undecaprenyl-diphospho-N-acetylmuramoyl-(N-acetylglucosamine)-L-ala-D-glu-meso-2,6-diaminopimeloyl-D-ala-D-ala + UDP | cytosol | 2.4.1.227 | - | -
Fatty-acid-CoA thioesterase (hexadecanoate) | H2O + Palmitoyl-CoA (n-C16:0CoA) → CoA + H+ + Hexadecanoate (n-C16:0) | cytosol | 3.1.2.22 | WP_075051474.1 | -
Fatty-acid-CoA thioesterase (octadecanoate) | H2O + Stearoyl-CoA (n-C18:0CoA) → CoA + H+ + Octadecanoate (n-C18:0) | cytosol | 3.1.2.2 | - | -
Fatty-acid-CoA ligase (tetradecanoate transport via vectoral Co-A coupling) | ATP [cytosol] + CoA [cytosol] + H+ [periplasm] + Tetradecanoate (n-C14:0) [periplasm] → AMP [cytosol] + H+ [cytosol] + Diphosphate [cytosol] + Tetradecanoyl-CoA (n-C14:0CoA) [cytosol] | several | - | - | -
Fatty-acid-CoA ligase (tetradecenoate transport via vectoral Co-A coupling) | ATP [cytosol] + CoA [cytosol] + H+ [periplasm] + Tetradecenoate (n-C14:1) [periplasm] → AMP [cytosol] + H+ [cytosol] + Diphosphate [cytosol] + Tetradecenoyl-CoA (n-C14:1CoA) [cytosol] | several | - | - | -
Fatty-acid-CoA thioesterase (tetradecenoate) | H2O + Tetradecenoyl-CoA (n-C14:1CoA) → CoA + H+ + Tetradecenoate (n-C14:1) | cytosol | - | - | -
Fatty-acid-CoA ligase (hexadecenoate transport via vectoral Co-A coupling) | ATP [cytosol] + CoA [cytosol] + H+ [periplasm] + Hexadecenoate (n-C16:1) [periplasm] → AMP [cytosol] + H+ [cytosol] + Hexadecenoyl-CoA (n-C16:1CoA) [cytosol] + Diphosphate [cytosol] | several | - | - | -
Fatty-acid-CoA thioesterase (hexadecenoate) | H2O + Hexadecenoyl-CoA (n-C16:1CoA) → CoA + H+ + Hexadecenoate (n-C16:1) | cytosol | - | WP_075051474.1 | -
Fatty-acid-CoA ligase (octadecenoate transport via vectoral Co-A coupling) | ATP [cytosol] + CoA [cytosol] + H+ [periplasm] + Octadecenoate (n-C18:1) [periplasm] → AMP [cytosol] + H+ [cytosol] + Octadecenoyl-CoA (n-C18:1CoA) [cytosol] + Diphosphate [cytosol] | several | - | - | -
Fatty-acid-CoA ligase (octanoate transport via vectoral Co-A coupling) | ATP [cytosol] + CoA [cytosol] + H+ [periplasm] + Octanoate (n-C8:0) [periplasm] → AMP [cytosol] + H+ [cytosol] + Octanoyl-CoA (n-C8:0CoA) [cytosol] + Diphosphate [cytosol] | several | - | - | -
UDP-N-acetylglucosamine diphosphorylase | N-Acetyl-D-glucosamine 1-phosphate + H+ + UTP → Diphosphate + UDP-N-acetyl-D-glucosamine | cytosol | 2.7.7.23 | - | -
UDP-N-acetylglucosamine 1-carboxyvinyltransferase | Phosphoenolpyruvate + UDP-N-acetyl-D-glucosamine → Phosphate + UDP-N-acetyl-3-O-(1-carboxyvinyl)-D-glucosamine | cytosol | 2.5.1.7 | - | -
UDP-N-acetylenolpyruvoylglucosamine reductase | H+ + NADPH + UDP-N-acetyl-3-O-(1-carboxyvinyl)-D-glucosamine → NADP+ + UDP-N-acetylmuramate | cytosol | 1.3.1.98 | WP_074421052.1 | -
UDP-N-acetylmuramoyl-L-alanine synthetase | L-Alanine + ATP + UDP-N-acetylmuramate → ADP + H+ + Phosphate + UDP-N-acetylmuramoyl-L-alanine | cytosol | 6.3.2.8 | WP_074420708.1 | -
UDP-N-acetylmuramoyl-L-alanyl-D-glutamate synthetase | ATP + D-Glutamate + UDP-N-acetylmuramoyl-L-alanine → ADP + H+ + Phosphate + UDP-N-acetylmuramoyl-L-alanyl-D-glutamate | cytosol | 6.3.2.9 | WP_074417866.1 | -
UDP-N-acetylmuramoyl-L-alanyl-D-glutamyl-meso-2,6-diaminopimelate synthetase | Meso-2,6-Diaminoheptanedioate + ATP + UDP-N-acetylmuramoyl-L-alanyl-D-glutamate → ADP + H+ + Phosphate + UDP-N-acetylmuramoyl-L-alanyl-D-gamma-glutamyl-meso-2,6-diaminopimelate | cytosol | 6.3.2.13 | WP_074417868.1 | -
Undecaprenyl-diphosphatase | H2O + Undecaprenyl diphosphate → H+ + Phosphate + Undecaprenyl phosphate | cytosol | - | - | -
GDP-mannose phyrophosphatase | GDP-D-mannose + H2O → GMP + 2 H+ + D-Mannose 1-phosphate | cytosol | 3.6.1.21 | - | -
Mannose-1-phosphate guanylyltransferase (GDP) | GDP + H+ + D-Mannose 1-phosphate → GDP-D-mannose + Phosphate | cytosol | 2.7.7.22 | WP_074420015.1 | -

Genes: WP_075051520.1, WP_074418182.1, WP_074420929.1, WP_075051449.1, WP_075051474.1, WP_074420015.1, WP_074417867.1, WP_074417868.1, WP_074417866.1, WP_074420708.1, WP_074421052.1, WP_081299028.1